One subsystem of 34062.31 (emmamglass/Bacterial_Pathogens_GENRE_Database), a genome-scale metabolic model of Faucicola osloensis: 3 reactions and 3 genes.
The model file names no subsystems; reactions are grouped by the subsystem or pathway that their identifiers have in BiGG, VMH, KEGG or MetaCyc, so a group may be only a fragment of its pathway.
The model names genes by KEGG entries, such as mos:AXE82_04150. These are probably homologs, not this organism's own genes.

- Inositol 3-phosphate + H2O → Phosphate + L-Inositol in the cytosol. Myo-Inositol-1(Or 4)-Monophosphatase (EC 3.1.3.25), encoded by mos:AXE82_04150.
- Streptomycin + ATP ⇌ Streptomycin 6-phosphate + ADP + H+ in the cytosol. ATP:streptomycin 6-phosphotransferase (EC 2.7.1.72), encoded by esl:O3K_00460.
- dTDPglucose → dTDP-4-oxo-6-deoxy-D-glucose + H2O in the cytosol. Dtdp-Glucose 4,6-Dehydratase (EC 4.2.1.46), encoded by aii:E4K63_02220.

Subsystem: Streptomycin biosynthesis